Transport, ABC system in an organism or community that the file does not name
Subsystem of SRR9205633.asm1 (Gibbons-Lab/2021_microbiome_course_data), a genome-scale metabolic model of an organism or community that the file does not name. It holds 6 reactions and 7 genes.
The model file names no subsystems; reactions are grouped by the subsystem or pathway that their identifiers have in BiGG, VMH, KEGG or MetaCyc, so a group may be only a fragment of its pathway.

1. GABA transport via ABC system  periplasm
   4-Aminobutanoate [periplasm] + ATP [cytosol] + H2O [cytosol] → 4-Aminobutanoate [cytosol] + ADP [cytosol] + H+ [cytosol] + Phosphate [cytosol]
   Genes: k141_14_12

2. L Alaninylglutamate  LalaLglu  transport via ABC system  periplasm
   L-alanine-L-glutamate [periplasm] + ATP [cytosol] + H2O [cytosol] → L-alanine-L-glutamate [cytosol] + ADP [cytosol] + H+ [cytosol] + Phosphate [cytosol]
   Genes: k141_14_309

3. Carnosine transport via ABC system  periplasm
   ATP [cytosol] + L-Carnosine [periplasm] + H2O [cytosol] → ADP [cytosol] + L-Carnosine [cytosol] + H+ [cytosol] + Phosphate [cytosol]
   Genes: k141_14_309

4. Phenylacetaldehyde transport via ABC system  periplasm
   ATP [cytosol] + H2O [cytosol] + Phenylacetaldehyde [periplasm] → ADP [cytosol] + H+ [cytosol] + Phenylacetaldehyde [cytosol] + Phosphate [cytosol]
   Genes: k141_32_65

5. Siroheme transport via ABC system  periplasm to cytosol
   ATP [cytosol] + H2O [cytosol] + Siroheme [periplasm] → ADP [cytosol] + H+ [cytosol] + Phosphate [cytosol] + Siroheme [cytosol]
   Genes: k141_15_336 and k141_43_224

6. Urea transport via ABC system (periplasm)
   ATP [cytosol] + H2O [cytosol] + Urea [periplasm] → ADP [cytosol] + H+ [cytosol] + Phosphate [cytosol] + Urea [cytosol]
   Genes: k141_30_33 and k141_43_22